AGORA2 Escherichia coli 2864350: Transport, periplasmatic (part 5 of 6)
Organism: Escherichia coli 2864350
1162 reactions.

- H+ [periplasm] + Mn2+ [periplasm] → H+ [cytosol] + Mn2+ [cytosol]. manganese transport in via proton symport, periplasmatic, no gene assigned.
- D-Mannitol [extracellular space] ⇌ D-Mannitol [periplasm]. D-Mannitol diffusion extracellular to periplasm, no gene assigned.
- D-Mannitol [periplasm] + Phosphoenolpyruvate [cytosol] → D-Mannitol 1-phosphate [cytosol] + Pyruvate [cytosol]. mannitol transport via PEP:Pyr PTS, periplasmatic, no gene assigned.
- 3-(n-Morpholino)Propanesulfonic Acid [extracellular space] ⇌ 3-(n-Morpholino)Propanesulfonic Acid [periplasm]. 3-(n-Morpholino)Propanesulfonic Acid diffusion extracellular to periplasm, no gene assigned.
- ATP [cytosol] + H2O [cytosol] + 3-(n-Morpholino)Propanesulfonic Acid [periplasm] → ADP [cytosol] + H+ [cytosol] + 3-(n-Morpholino)Propanesulfonic Acid [cytosol] + phosphate [cytosol]. MOPS transport via ABC system, periplasmatic, no gene assigned.
- Menaquinone 7 [cytosol] → Menaquinone 7 [periplasm]. Menaquinone 7 secretion, periplasmatic, no gene assigned.
- Menaquinone 7 [extracellular space] ⇌ Menaquinone 7 [periplasm]. Menaquinone 7 diffusion extracellular to periplasm, no gene assigned.
- Morphine 3-Glucuronide [extracellular space] ⇌ Morphine 3-Glucuronide [periplasm]. Morphine 3-Glucuronide diffusion extracellular to periplasm, no gene assigned.
- H+ [periplasm] + Morphine 3-Glucuronide [periplasm] → H+ [cytosol] + Morphine 3-Glucuronide [cytosol]. Glucuronate transport in via proton symport Morphine 3-Glucuronide, periplasmatic, no gene assigned.
- Morphine 6-Glucuronide [extracellular space] ⇌ Morphine 6-Glucuronide [periplasm]. Morphine 6-Glucuronide diffusion extracellular to periplasm, no gene assigned.
- H+ [periplasm] + Morphine 6-Glucuronide [periplasm] → H+ [cytosol] + Morphine 6-Glucuronide [cytosol]. Glucuronate transport in via proton symport Morphine 6-Glucuronide, periplasmatic, no gene assigned.
- Morphine [cytosol] → Morphine [periplasm]. beta-glucuronidase reaction product export Morphine, periplasmatic, no gene assigned.
- Morphine [extracellular space] ⇌ Morphine [periplasm]. Morphine diffusion extracellular to periplasm, no gene assigned.
- methanesulfonate [extracellular space] ⇌ methanesulfonate [periplasm]. methanesulfonate diffusion extracellular to periplasm, no gene assigned.
- ATP [cytosol] + H2O [cytosol] + methanesulfonate [periplasm] → ADP [cytosol] + H+ [cytosol] + methanesulfonate [cytosol] + phosphate [cytosol]. methanesulfonate transport via ABC system (periplasm), periplasmatic, no gene assigned.
- 5-Methyltetrahydrofolate [cytosol] → 5-Methyltetrahydrofolate [periplasm]. Transport of Thf, Extracellular , periplasmatic, no gene assigned.
- Metronidazole Beta-D-Glucuronide [extracellular space] ⇌ Metronidazole Beta-D-Glucuronide [periplasm]. Metronidazole Beta-D-Glucuronide diffusion extracellular to periplasm, no gene assigned.
- H+ [periplasm] + Metronidazole Beta-D-Glucuronide [periplasm] → H+ [cytosol] + Metronidazole Beta-D-Glucuronide [cytosol]. Glucuronate transport in via proton symport Metronidazole Beta-D-Glucuronide, periplasmatic, no gene assigned.
- Metronidazole [cytosol] → Metronidazole [periplasm]. beta-glucuronidase reaction product export Metronidazole, periplasmatic, no gene assigned.
- Metronidazole [extracellular space] ⇌ Metronidazole [periplasm]. Metronidazole diffusion extracellular to periplasm, no gene assigned.
- Sodium [extracellular space] ⇌ Sodium [periplasm]. Sodium diffusion extracellular to periplasm, no gene assigned.
- H+ [cytosol] + Nicotinate [cytosol] ⇌ H+ [periplasm] + Nicotinate [periplasm]. Nicotinic acid transport by proton symport reversible, periplasmatic, no gene assigned.
- Nicotinate [extracellular space] ⇌ Nicotinate [periplasm]. Nicotinate diffusion extracellular to periplasm, no gene assigned.
- H+ [periplasm] + Sodium [cytosol] ⇌ H+ [cytosol] + Sodium [periplasm]. Sodium Proton Antiporter (H:Na Is 1:1), periplasmatic, no gene assigned.
- H+ [cytosol] + Nicotinamide [cytosol] ⇌ H+ [periplasm] + Nicotinamide [periplasm]. Nicotinamide transport by proton symport reversible, periplasmatic, no gene assigned.
- Nicotinamide [extracellular space] ⇌ Nicotinamide [periplasm]. Nicotinamide diffusion extracellular to periplasm, no gene assigned.
- Nitrosochloramphenicol [extracellular space] ⇌ Nitrosochloramphenicol [periplasm]. Nitrosochloramphenicol diffusion extracellular to periplasm, no gene assigned.
- Ammonium [periplasm] ⇌ Ammonium [cytosol]. Transport of Ammonium ion, periplasmatic, no gene assigned.
- Ammonium [extracellular space] ⇌ Ammonium [periplasm]. Ammonium diffusion extracellular to periplasm, no gene assigned.
- NMN [extracellular space] ⇌ NMN [periplasm]. NMN diffusion extracellular to periplasm, no gene assigned.
- NMN [periplasm] → NMN [cytosol]. NMN permease, periplasmatic, no gene assigned.
- Nitrite [extracellular space] ⇌ Nitrite [periplasm]. Nitrite diffusion extracellular to periplasm, no gene assigned.
- H+ [periplasm] + Nitrite [periplasm] → H+ [cytosol] + Nitrite [cytosol]. nitrite transport in via proton symport, irreversible, periplasmatic, no gene assigned.
- Nitrite [cytosol] + Nitrate [periplasm] → Nitrite [periplasm] + Nitrate [cytosol]. nitrate transport in via nitrite antiport, periplasmatic, no gene assigned.
- Nitrate [extracellular space] ⇌ Nitrate [periplasm]. Nitrate diffusion extracellular to periplasm, no gene assigned.
- ATP [cytosol] + H2O [cytosol] + Nitrate [periplasm] → ADP [cytosol] + H+ [cytosol] + Nitrate [cytosol] + phosphate [cytosol]. nitrate transport via ABC system, periplasmatic (EC 3.6.3.26), no gene assigned.
- H+ [periplasm] + Nitrate [periplasm] → H+ [cytosol] + Nitrate [cytosol]. nitrate transport in via proton symport, periplasmatic, no gene assigned.
- Nisoldipine (M5) Glucuronide [extracellular space] ⇌ Nisoldipine (M5) Glucuronide [periplasm]. Nisoldipine (M5) Glucuronide diffusion extracellular to periplasm, no gene assigned.
- H+ [periplasm] + Nisoldipine (M5) Glucuronide [periplasm] → H+ [cytosol] + Nisoldipine (M5) Glucuronide [cytosol]. Glucuronate transport in via proton symport Nisoldipine (M5) Glucuronide, periplasmatic, no gene assigned.
- Nisoldipine (M5) [cytosol] → Nisoldipine (M5) [periplasm]. beta-glucuronidase reaction product export Nisoldipine (M5), periplasmatic, no gene assigned.
- Nisoldipine (M5) [extracellular space] ⇌ Nisoldipine (M5) [periplasm]. Nisoldipine (M5) diffusion extracellular to periplasm, no gene assigned.
- Norverapamil Glucuronide [extracellular space] ⇌ Norverapamil Glucuronide [periplasm]. Norverapamil Glucuronide diffusion extracellular to periplasm, no gene assigned.
- H+ [periplasm] + Norverapamil Glucuronide [periplasm] → H+ [cytosol] + Norverapamil Glucuronide [cytosol]. Glucuronate transport in via proton symport Norverapamil Glucuronide, periplasmatic, no gene assigned.
- Norverapamil [extracellular space] ⇌ Norverapamil [periplasm]. Norverapamil diffusion extracellular to periplasm, no gene assigned.
- Nitrazepam, Benzalin, Neozepam [extracellular space] ⇌ Nitrazepam, Benzalin, Neozepam [periplasm]. Nitrazepam, Benzalin, Neozepam diffusion extracellular to periplasm, no gene assigned.
- N-Hydroxylated Phenacetin Glucuronide [extracellular space] ⇌ N-Hydroxylated Phenacetin Glucuronide [periplasm]. N-Hydroxylated Phenacetin Glucuronide diffusion extracellular to periplasm, no gene assigned.
- N-Hydroxylated Phenacetin Glucuronide [periplasm] + H+ [periplasm] → N-Hydroxylated Phenacetin Glucuronide [cytosol] + H+ [cytosol]. Glucuronate transport in via proton symport N-Hydroxylated Phenacetin Glucuronide, periplasmatic, no gene assigned.
- N-Hydroxylated Phenacetin [cytosol] → N-Hydroxylated Phenacetin [periplasm]. beta-glucuronidase reaction product export N-Hydroxylated Phenacetin, periplasmatic, no gene assigned.
- N-Hydroxylated Phenacetin [extracellular space] ⇌ N-Hydroxylated Phenacetin [periplasm]. N-Hydroxylated Phenacetin diffusion extracellular to periplasm, no gene assigned.
- O2 [periplasm] → O2 [cytosol]. O2 transport in via diffusion, periplasmatic, no gene assigned.
- O2 [extracellular space] ⇌ O2 [periplasm]. O2 diffusion extracellular to periplasm, no gene assigned.
- octadecanoate (n-C18:0) [extracellular space] ⇌ octadecanoate (n-C18:0) [periplasm]. octadecanoate (n-C18:0) diffusion extracellular to periplasm, no gene assigned.
- H+ [periplasm] + octadecanoate (n-C18:0) [periplasm] → H+ [cytosol] + octadecanoate (n-C18:0) [cytosol]. Octadecanoate transport via proton symport, periplasmatic, no gene assigned.
- O-Desmethylepigalantamine Glucuronide [extracellular space] ⇌ O-Desmethylepigalantamine Glucuronide [periplasm]. O-Desmethylepigalantamine Glucuronide diffusion extracellular to periplasm, no gene assigned.
- H+ [periplasm] + O-Desmethylepigalantamine Glucuronide [periplasm] → H+ [cytosol] + O-Desmethylepigalantamine Glucuronide [cytosol]. Glucuronate transport in via proton symport O-Desmethylepigalantamine Glucuronide, periplasmatic, no gene assigned.
- O-Desmethylepigalantamine [cytosol] → O-Desmethylepigalantamine [periplasm]. beta-glucuronidase reaction product export O-Desmethylepigalantamine, periplasmatic, no gene assigned.
- O-Desmethylepigalantamine [extracellular space] ⇌ O-Desmethylepigalantamine [periplasm]. O-Desmethylepigalantamine diffusion extracellular to periplasm, no gene assigned.
- O-Desmethylgalantamine Glucuronide [extracellular space] ⇌ O-Desmethylgalantamine Glucuronide [periplasm]. O-Desmethylgalantamine Glucuronide diffusion extracellular to periplasm, no gene assigned.
- H+ [periplasm] + O-Desmethylgalantamine Glucuronide [periplasm] → H+ [cytosol] + O-Desmethylgalantamine Glucuronide [cytosol]. Glucuronate transport in via proton symport O-Desmethylgalantamine Glucuronide, periplasmatic, no gene assigned.
- O-Desmethylgalantamine [cytosol] → O-Desmethylgalantamine [periplasm]. beta-glucuronidase reaction product export O-Desmethylgalantamine, periplasmatic, no gene assigned.
- O-Desmethylgalantamine [extracellular space] ⇌ O-Desmethylgalantamine [periplasm]. O-Desmethylgalantamine diffusion extracellular to periplasm, no gene assigned.
- Etravarine Monohydroxylated Glucuronide (M7) [extracellular space] ⇌ Etravarine Monohydroxylated Glucuronide (M7) [periplasm]. Etravarine Monohydroxylated Glucuronide (M7) diffusion extracellular to periplasm, no gene assigned.
- H+ [periplasm] + Etravarine Monohydroxylated Glucuronide (M7) [periplasm] → H+ [cytosol] + Etravarine Monohydroxylated Glucuronide (M7) [cytosol]. Glucuronate transport in via proton symport Etravarine Monohydroxylated Glucuronide (M7), periplasmatic, no gene assigned.
- Etravarine Monohydroxylated (M1, M2, M3) [cytosol] → Etravarine Monohydroxylated (M1, M2, M3) [periplasm]. beta-glucuronidase reaction product export Etravarine Monohydroxylated (M1  M2  M3), periplasmatic, no gene assigned.
- Etravarine Monohydroxylated (M1, M2, M3) [extracellular space] ⇌ Etravarine Monohydroxylated (M1, M2, M3) [periplasm]. Etravarine Monohydroxylated (M1, M2, M3) diffusion extracellular to periplasm, no gene assigned.
- Phenobarbital O-Glucuronide [extracellular space] ⇌ Phenobarbital O-Glucuronide [periplasm]. Phenobarbital O-Glucuronide diffusion extracellular to periplasm, no gene assigned.
- H+ [periplasm] + Phenobarbital O-Glucuronide [periplasm] → H+ [cytosol] + Phenobarbital O-Glucuronide [cytosol]. Glucuronate transport in via proton symport Phenobarbital O-Glucuronide, periplasmatic, no gene assigned.
- P-Hydroxyphenobarbital [cytosol] → P-Hydroxyphenobarbital [periplasm]. beta-glucuronidase reaction product export P-Hydroxyphenobarbital, periplasmatic, no gene assigned.
- P-Hydroxyphenobarbital [extracellular space] ⇌ P-Hydroxyphenobarbital [periplasm]. P-Hydroxyphenobarbital diffusion extracellular to periplasm, no gene assigned.
- oxalate(2-) [cytosol] → oxalate(2-) [periplasm]. Oxalate secretion by diffusion, periplasmatic, no gene assigned.
- oxalate(2-) [extracellular space] ⇌ oxalate(2-) [periplasm]. oxalate(2-) diffusion extracellular to periplasm, no gene assigned.
- phenylacetate [extracellular space] ⇌ phenylacetate [periplasm]. phenylacetate diffusion extracellular to periplasm, no gene assigned.
- H+ [periplasm] + phenylacetate [periplasm] ⇌ H+ [cytosol] + phenylacetate [cytosol]. phenylacetate transport in via proton symporter, periplasmatic, no gene assigned.
- Lead [extracellular space] ⇌ Lead [periplasm]. Lead diffusion extracellular to periplasm, no gene assigned.
- ATP [cytosol] + H2O [cytosol] + Lead [cytosol] → ADP [cytosol] + H+ [cytosol] + Lead [periplasm] + phosphate [cytosol]. Lead (Pb+2) ABC transporter, periplasmatic, no gene assigned.
- p-Cresol [extracellular space] ⇌ p-Cresol [periplasm]. p-Cresol diffusion extracellular to periplasm, no gene assigned.
- H+ [periplasm] + p-Cresol [periplasm] ⇌ H+ [cytosol] + p-Cresol [cytosol]. p-cresol transport via proton symport, periplasmatic, no gene assigned.
- Protoheme [extracellular space] ⇌ Protoheme [periplasm]. Protoheme diffusion extracellular to periplasm, no gene assigned.
- ATP [cytosol] + H2O [cytosol] + Protoheme [periplasm] → ADP [cytosol] + H+ [cytosol] + Protoheme [cytosol] + phosphate [cytosol]. Heme transport via ABC system, periplasmatic, no gene assigned.
- L-phenylalanine [extracellular space] ⇌ L-phenylalanine [periplasm]. L-phenylalanine diffusion extracellular to periplasm, no gene assigned.
- H+ [periplasm] + L-phenylalanine [periplasm] → H+ [cytosol] + L-phenylalanine [cytosol]. L-phenylalanine transport via proton symport, periplasmatic, no gene assigned.
- L-phenylalanine [periplasm] ⇌ L-phenylalanine [cytosol]. Transport of L-Phenylalanine  via Diffusion, periplasmatic, no gene assigned.
- 3-(3-Hydroxyphenyl)Propionate Glucuronide [extracellular space] ⇌ 3-(3-Hydroxyphenyl)Propionate Glucuronide [periplasm]. 3-(3-Hydroxyphenyl)Propionate Glucuronide diffusion extracellular to periplasm, no gene assigned.
- H+ [periplasm] + 3-(3-Hydroxyphenyl)Propionate Glucuronide [periplasm] → H+ [cytosol] + 3-(3-Hydroxyphenyl)Propionate Glucuronide [cytosol]. Glucuronate transport in via proton symport 3-(3-Hydroxyphenyl)Propionate Glucuronide, periplasmatic, no gene assigned.
- p-hydroxyphenylpropionic acid [cytosol] → p-hydroxyphenylpropionic acid [periplasm]. beta-glucuronidase reaction product export 3-(3-hydroxyphenyl)propionate, periplasmatic, no gene assigned.
- p-hydroxyphenylpropionic acid [extracellular space] ⇌ p-hydroxyphenylpropionic acid [periplasm]. p-hydroxyphenylpropionic acid diffusion extracellular to periplasm, no gene assigned.
- Phenacetin Glucuronide [extracellular space] ⇌ Phenacetin Glucuronide [periplasm]. Phenacetin Glucuronide diffusion extracellular to periplasm, no gene assigned.
- H+ [periplasm] + Phenacetin Glucuronide [periplasm] → H+ [cytosol] + Phenacetin Glucuronide [cytosol]. Glucuronate transport in via proton symport Phenacetin Glucuronide, periplasmatic, no gene assigned.
- Pimelate [extracellular space] ⇌ Pimelate [periplasm]. Pimelate diffusion extracellular to periplasm, no gene assigned.
- Pimelate [periplasm] ⇌ Pimelate [cytosol]. pimelate transport via diffusion, reversible, periplasmatic, no gene assigned.
- ATP [cytosol] + H2O [cytosol] + phosphate [periplasm] → ADP [cytosol] + H+ [cytosol] + 2 phosphate [cytosol]. phosphate transport via ABC system, periplasmatic, no gene assigned.
- H+ [periplasm] + phosphate [periplasm] → H+ [cytosol] + phosphate [cytosol]. PIt6b irreversible, periplasmatic, no gene assigned.
- 3 Sodium [periplasm] + phosphate [periplasm] → 3 Sodium [cytosol] + phosphate [cytosol]. PIt7ir, periplasmatic, no gene assigned.
- phosphate [extracellular space] ⇌ phosphate [periplasm]. hydrogenphosphate diffusion extracellular to periplasm, no gene assigned.
- (R)-Pantothenate [extracellular space] ⇌ (R)-Pantothenate [periplasm]. (R)-Pantothenate diffusion extracellular to periplasm, no gene assigned.
- Sodium [periplasm] + (R)-Pantothenate [periplasm] → Sodium [cytosol] + (R)-Pantothenate [cytosol]. Pantothenate sodium symporter, periplasmatic, no gene assigned.
- H+ [cytosol] + Propionate [cytosol] ⇌ H+ [periplasm] + Propionate [periplasm]. Propionate transport via proton symport reversible, periplasmatic, no gene assigned.
- Propionate [extracellular space] ⇌ Propionate [periplasm]. propionate diffusion extracellular to periplasm, no gene assigned.
- Diphosphate [cytosol] → Diphosphate [periplasm]. Diphosphate exporter, periplasmatic, no gene assigned.
- Diphosphate [extracellular space] ⇌ Diphosphate [periplasm]. Diphosphate diffusion extracellular to periplasm, no gene assigned.
- Phenylpropanoate [extracellular space] ⇌ Phenylpropanoate [periplasm]. Phenylpropanoate diffusion extracellular to periplasm, no gene assigned.
- H+ [periplasm] + Phenylpropanoate [periplasm] ⇌ H+ [cytosol] + Phenylpropanoate [cytosol]. 3-phenylpropionate transport via proton symport, reversible, periplasmatic, no gene assigned.
- Probenecid Acyl Beta-D-Glucuronide [extracellular space] ⇌ Probenecid Acyl Beta-D-Glucuronide [periplasm]. Probenecid Acyl Beta-D-Glucuronide diffusion extracellular to periplasm, no gene assigned.
- H+ [periplasm] + Probenecid Acyl Beta-D-Glucuronide [periplasm] → H+ [cytosol] + Probenecid Acyl Beta-D-Glucuronide [cytosol]. Glucuronate transport in via proton symport Probenecid Acyl Beta-D-Glucuronide, periplasmatic, no gene assigned.
- Probenecid [cytosol] → Probenecid [periplasm]. beta-glucuronidase reaction product export Probenecid, periplasmatic, no gene assigned.
- Probenecid [extracellular space] ⇌ Probenecid [periplasm]. Probenecid diffusion extracellular to periplasm, no gene assigned.
- Prontosil Glucuronide [extracellular space] ⇌ Prontosil Glucuronide [periplasm]. Prontosil Glucuronide diffusion extracellular to periplasm, no gene assigned.
- H+ [periplasm] + Prontosil Glucuronide [periplasm] → H+ [cytosol] + Prontosil Glucuronide [cytosol]. Glucuronate transport in via proton symport Prontosil Glucuronide, periplasmatic, no gene assigned.
- Prontosil [cytosol] → Prontosil [periplasm]. beta-glucuronidase reaction product export Prontosil, periplasmatic, no gene assigned.
- Prontosil [extracellular space] ⇌ Prontosil [periplasm]. Prontosil diffusion extracellular to periplasm, no gene assigned.
- Propranolol Glucuronide [extracellular space] ⇌ Propranolol Glucuronide [periplasm]. Propranolol Glucuronide diffusion extracellular to periplasm, no gene assigned.
- H+ [periplasm] + Propranolol Glucuronide [periplasm] → H+ [cytosol] + Propranolol Glucuronide [cytosol]. Glucuronate transport in via proton symport Propranolol Glucuronide, periplasmatic, no gene assigned.
- Propranolol [cytosol] → Propranolol [periplasm]. beta-glucuronidase reaction product export Propranolol, periplasmatic, no gene assigned.
- Propranolol [extracellular space] ⇌ Propranolol [periplasm]. Propranolol diffusion extracellular to periplasm, no gene assigned.
- L-proline [extracellular space] ⇌ L-proline [periplasm]. L-proline diffusion extracellular to periplasm, no gene assigned.
- L-proline [periplasm] ⇌ L-proline [cytosol]. Transport of Proline via Pat4, periplasmatic, no gene assigned.
- ATP [cytosol] + H2O [cytosol] + L-proline [periplasm] → ADP [cytosol] + H+ [cytosol] + phosphate [cytosol] + L-proline [cytosol]. L-proline transport via ABC system, periplasmatic, no gene assigned.
- H+ [periplasm] + L-proline [periplasm] → H+ [cytosol] + L-proline [cytosol]. L proline transport in via proton symport, periplasmatic, no gene assigned.
- Sodium [periplasm] + L-proline [periplasm] → Sodium [cytosol] + L-proline [cytosol]. Na+/Proline-L Symporter, periplasmatic, no gene assigned.
- Paroxetine Mii Glucuronide [extracellular space] ⇌ Paroxetine Mii Glucuronide [periplasm]. Paroxetine Mii Glucuronide diffusion extracellular to periplasm, no gene assigned.
- H+ [periplasm] + Paroxetine Mii Glucuronide [periplasm] → H+ [cytosol] + Paroxetine Mii Glucuronide [cytosol]. Glucuronate transport in via proton symport Paroxetine Mii Glucuronide, periplasmatic, no gene assigned.
- Paroxetine Mii [cytosol] → Paroxetine Mii [periplasm]. beta-glucuronidase reaction product export Paroxetine Mii, periplasmatic, no gene assigned.
- Paroxetine Mii [extracellular space] ⇌ Paroxetine Mii [periplasm]. Paroxetine Mii diffusion extracellular to periplasm, no gene assigned.
- Paroxetine Mi Glucuronide [extracellular space] ⇌ Paroxetine Mi Glucuronide [periplasm]. Paroxetine Mi Glucuronide diffusion extracellular to periplasm, no gene assigned.
- H+ [periplasm] + Paroxetine Mi Glucuronide [periplasm] → H+ [cytosol] + Paroxetine Mi Glucuronide [cytosol]. Glucuronate transport in via proton symport Paroxetine Mi Glucuronide, periplasmatic, no gene assigned.
- Paroxetine Mi [cytosol] → Paroxetine Mi [periplasm]. beta-glucuronidase reaction product export Paroxetine Mi, periplasmatic, no gene assigned.
- Paroxetine Mi [extracellular space] ⇌ Paroxetine Mi [periplasm]. Paroxetine Mi diffusion extracellular to periplasm, no gene assigned.
- pitavastatin-glucuronide [extracellular space] ⇌ pitavastatin-glucuronide [periplasm]. pitavastatin-glucuronide diffusion extracellular to periplasm, no gene assigned.
- H+ [periplasm] + pitavastatin-glucuronide [periplasm] → H+ [cytosol] + pitavastatin-glucuronide [cytosol]. Glucuronate transport in via proton symport pitavastatin-glucuronide, periplasmatic, no gene assigned.
- pitavastatin [cytosol] → pitavastatin [periplasm]. beta-glucuronidase reaction product export pitavastatin, periplasmatic, no gene assigned.
- pitavastatin [extracellular space] ⇌ pitavastatin [periplasm]. pitavastatin diffusion extracellular to periplasm, no gene assigned.
- pravastatin glucuronide [extracellular space] ⇌ pravastatin glucuronide [periplasm]. pravastatin glucuronide diffusion extracellular to periplasm, no gene assigned.
- H+ [periplasm] + pravastatin glucuronide [periplasm] → H+ [cytosol] + pravastatin glucuronide [cytosol]. Glucuronate transport in via proton symport pravastatin glucuronide, periplasmatic, no gene assigned.
- pravastatin [cytosol] → pravastatin [periplasm]. beta-glucuronidase reaction product export pravastatin, periplasmatic, no gene assigned.
- pravastatin [extracellular space] ⇌ pravastatin [periplasm]. pravastatin diffusion extracellular to periplasm, no gene assigned.
- Pyridoxamine [extracellular space] ⇌ Pyridoxamine [periplasm]. Pyridoxamine diffusion extracellular to periplasm, no gene assigned.
- ATP [cytosol] + H2O [cytosol] + Pyridoxamine [periplasm] → ADP [cytosol] + H+ [cytosol] + phosphate [cytosol] + Pyridoxamine [cytosol]. Pyridoxamine transport via ECF transporter, periplasmatic, no gene assigned.
- Pyridoxine [extracellular space] ⇌ Pyridoxine [periplasm]. Pyridoxine diffusion extracellular to periplasm, no gene assigned.
- ATP [cytosol] + H2O [cytosol] + Pyridoxine [periplasm] → ADP [cytosol] + H+ [cytosol] + phosphate [cytosol] + Pyridoxine [cytosol]. Pyridoxine transport via ECF transporter, periplasmatic, no gene assigned.
- Pyridoxal [extracellular space] ⇌ Pyridoxal [periplasm]. Pyridoxal diffusion extracellular to periplasm, no gene assigned.
- ATP [cytosol] + H2O [cytosol] + Pyridoxal [periplasm] → ADP [cytosol] + H+ [cytosol] + phosphate [cytosol] + Pyridoxal [cytosol]. Pyridoxal transport via ECF transporter, periplasmatic, no gene assigned.
- Lactam N-Glucuronide Of R406 [extracellular space] ⇌ Lactam N-Glucuronide Of R406 [periplasm]. Lactam N-Glucuronide Of R406 diffusion extracellular to periplasm, no gene assigned.
- H+ [periplasm] + Lactam N-Glucuronide Of R406 [periplasm] → H+ [cytosol] + Lactam N-Glucuronide Of R406 [cytosol]. Glucuronate transport in via proton symport Lactam N-Glucuronide Of R406, periplasmatic, no gene assigned.
- R406 [cytosol] → R406 [periplasm]. beta-glucuronidase reaction product export R406, periplasmatic, no gene assigned.
- R406 [extracellular space] ⇌ R406 [periplasm]. R406 diffusion extracellular to periplasm, no gene assigned.
- Glucuronide R529 [extracellular space] ⇌ Glucuronide R529 [periplasm]. Glucuronide R529 diffusion extracellular to periplasm, no gene assigned.
- H+ [periplasm] + Glucuronide R529 [periplasm] → H+ [cytosol] + Glucuronide R529 [cytosol]. Glucuronate transport in via proton symport Glucuronide R529, periplasmatic, no gene assigned.
- R529 [cytosol] → R529 [periplasm]. beta-glucuronidase reaction product export R529, periplasmatic, no gene assigned.
- R529 [extracellular space] ⇌ R529 [periplasm]. R529 diffusion extracellular to periplasm, no gene assigned.
- R788 (Fostamatinib) [extracellular space] ⇌ R788 (Fostamatinib) [periplasm]. R788 (Fostamatinib) diffusion extracellular to periplasm, no gene assigned.
- regorafenib-N-ß-glucuronide [extracellular space] ⇌ regorafenib-N-ß-glucuronide [periplasm]. regorafenib-N-?î?Ö-glucuronide diffusion extracellular to periplasm, no gene assigned.
- H+ [periplasm] + regorafenib-N-ß-glucuronide [periplasm] → H+ [cytosol] + regorafenib-N-ß-glucuronide [cytosol]. Glucuronate transport in via proton symport regorafenib-glucuronide, periplasmatic, no gene assigned.
- Regorafenib [cytosol] → Regorafenib [periplasm]. beta-glucuronidase reaction product export regorafenib, periplasmatic, no gene assigned.
- Regorafenib [extracellular space] ⇌ Regorafenib [periplasm]. Regorafenib diffusion extracellular to periplasm, no gene assigned.
- Repaglinide Acyl-Beta-D-Glucuronide [extracellular space] ⇌ Repaglinide Acyl-Beta-D-Glucuronide [periplasm]. Repaglinide Acyl-Beta-D-Glucuronide diffusion extracellular to periplasm, no gene assigned.
- H+ [periplasm] + Repaglinide Acyl-Beta-D-Glucuronide [periplasm] → H+ [cytosol] + Repaglinide Acyl-Beta-D-Glucuronide [cytosol]. Glucuronate transport in via proton symport Repaglinide Acyl-Beta-D-Glucuronide, periplasmatic, no gene assigned.
- Repaglinide [cytosol] → Repaglinide [periplasm]. beta-glucuronidase reaction product export Repaglinide, periplasmatic, no gene assigned.
- Repaglinide [extracellular space] ⇌ Repaglinide [periplasm]. Repaglinide diffusion extracellular to periplasm, no gene assigned.
- Riboflavin [extracellular space] ⇌ Riboflavin [periplasm]. Riboflavin diffusion extracellular to periplasm, no gene assigned.
- H+ [periplasm] + Riboflavin [periplasm] ⇌ H+ [cytosol] + Riboflavin [cytosol]. riboflavin transport in via proton symport reversible, periplasmatic, no gene assigned.
- D-ribose [extracellular space] ⇌ D-ribose [periplasm]. D-ribose diffusion extracellular to periplasm, no gene assigned.
- ATP [cytosol] + H2O [cytosol] + D-ribose [periplasm] → ADP [cytosol] + H+ [cytosol] + phosphate [cytosol] + D-ribose [cytosol]. D-ribose transport via ABC system, periplasmatic (EC 3.6.3.17), no gene assigned.
- ATP [cytosol] + H2O [cytosol] + D-ribose [cytosol] → ADP [cytosol] + H+ [cytosol] + phosphate [cytosol] + D-ribose [periplasm]. D-ribose transport out via ABC system, periplasmatic, no gene assigned.
- L-Rhamnose [extracellular space] ⇌ L-Rhamnose [periplasm]. L-Rhamnose diffusion extracellular to periplasm, no gene assigned.
- H+ [periplasm] + L-Rhamnose [periplasm] ⇌ H+ [cytosol] + L-Rhamnose [cytosol]. L-rhamnose transport via proton symport, periplasmatic, no gene assigned.
- SKF 104557 Carbamyl Glucuronide [extracellular space] ⇌ SKF 104557 Carbamyl Glucuronide [periplasm]. SKF 104557 Carbamyl Glucuronide diffusion extracellular to periplasm, no gene assigned.
- H+ [periplasm] + SKF 104557 Carbamyl Glucuronide [periplasm] → H+ [cytosol] + SKF 104557 Carbamyl Glucuronide [cytosol]. Glucuronate transport in via proton symport SKF 104557 Carbamyl Glucuronide, periplasmatic, no gene assigned.
- SKF 104557 (N-Despropyl Ropinirole) [cytosol] → SKF 104557 (N-Despropyl Ropinirole) [periplasm]. beta-glucuronidase reaction product export SKF 104557  (N-Despropyl Ropinirole), periplasmatic, no gene assigned.
- SKF 104557 (N-Despropyl Ropinirole) [extracellular space] ⇌ SKF 104557 (N-Despropyl Ropinirole) [periplasm]. SKF 104557  (N-Despropyl Ropinirole) diffusion extracellular to periplasm, no gene assigned.
- SKF 96990 Glucuronide [extracellular space] ⇌ SKF 96990 Glucuronide [periplasm]. SKF 96990 Glucuronide diffusion extracellular to periplasm, no gene assigned.
- H+ [periplasm] + SKF 96990 Glucuronide [periplasm] → H+ [cytosol] + SKF 96990 Glucuronide [cytosol]. Glucuronate transport in via proton symport SKF 96990 Glucuronide, periplasmatic, no gene assigned.
- SKF 96990 [cytosol] → SKF 96990 [periplasm]. beta-glucuronidase reaction product export SKF 96990, periplasmatic, no gene assigned.
- SKF 96990 [extracellular space] ⇌ SKF 96990 [periplasm]. SKF 96990 diffusion extracellular to periplasm, no gene assigned.
- SKF 89124 Glucuronide [extracellular space] ⇌ SKF 89124 Glucuronide [periplasm]. SKF 89124 Glucuronide diffusion extracellular to periplasm, no gene assigned.
- H+ [periplasm] + SKF 89124 Glucuronide [periplasm] → H+ [cytosol] + SKF 89124 Glucuronide [cytosol]. Glucuronate transport in via proton symport SKF 89124 Glucuronide, periplasmatic, no gene assigned.
- Hydroxy Ropinirole [cytosol] → Hydroxy Ropinirole [periplasm]. beta-glucuronidase reaction product export Hydroxy Ropinirole, periplasmatic, no gene assigned.
- Hydroxy Ropinirole [extracellular space] ⇌ Hydroxy Ropinirole [periplasm]. Hydroxy Ropinirole diffusion extracellular to periplasm, no gene assigned.
- rosuvastatin-glucuronide [extracellular space] ⇌ rosuvastatin-glucuronide [periplasm]. rosuvastatin-glucuronide diffusion extracellular to periplasm, no gene assigned.
- H+ [periplasm] + rosuvastatin-glucuronide [periplasm] → H+ [cytosol] + rosuvastatin-glucuronide [cytosol]. Glucuronate transport in via proton symport rosuvastatin-glucuronide, periplasmatic, no gene assigned.
- rosuvastatin [cytosol] → rosuvastatin [periplasm]. beta-glucuronidase reaction product export rosuvastatin, periplasmatic, no gene assigned.
- rosuvastatin [extracellular space] ⇌ rosuvastatin [periplasm]. rosuvastatin diffusion extracellular to periplasm, no gene assigned.
- R-6-Hydroxywarfarin Glucuronate [extracellular space] ⇌ R-6-Hydroxywarfarin Glucuronate [periplasm]. R-6-Hydroxywarfarin Glucuronate diffusion extracellular to periplasm, no gene assigned.
- R-6-Hydroxywarfarin Glucuronate [periplasm] + H+ [periplasm] → R-6-Hydroxywarfarin Glucuronate [cytosol] + H+ [cytosol]. Glucuronate transport in via proton symport R-6-Hydroxywarfarin Glucuronate, periplasmatic, no gene assigned.
- R-6-Hydroxywarfarin [cytosol] → R-6-Hydroxywarfarin [periplasm]. beta-glucuronidase reaction product export R-6-Hydroxywarfarin, periplasmatic, no gene assigned.
- R-6-Hydroxywarfarin [extracellular space] ⇌ R-6-Hydroxywarfarin [periplasm]. R-6-Hydroxywarfarin diffusion extracellular to periplasm, no gene assigned.
- R-7-Hydroxy Warfarin Glucuronate [extracellular space] ⇌ R-7-Hydroxy Warfarin Glucuronate [periplasm]. R-7-Hydroxy Warfarin Glucuronate diffusion extracellular to periplasm, no gene assigned.
- R-7-Hydroxy Warfarin Glucuronate [periplasm] + H+ [periplasm] → R-7-Hydroxy Warfarin Glucuronate [cytosol] + H+ [cytosol]. Glucuronate transport in via proton symport R-7-Hydroxy Warfarin Glucuronate, periplasmatic, no gene assigned.
- R-7-Hydroxywarfarin [cytosol] → R-7-Hydroxywarfarin [periplasm]. beta-glucuronidase reaction product export R-7-Hydroxywarfarin, periplasmatic, no gene assigned.
- R-7-Hydroxywarfarin [extracellular space] ⇌ R-7-Hydroxywarfarin [periplasm]. R-7-Hydroxywarfarin diffusion extracellular to periplasm, no gene assigned.
- R-8-Hydroxywarfarin Glucuronate [extracellular space] ⇌ R-8-Hydroxywarfarin Glucuronate [periplasm]. R-8-Hydroxywarfarin Glucuronate diffusion extracellular to periplasm, no gene assigned.
- R-8-Hydroxywarfarin Glucuronate [periplasm] + H+ [periplasm] → R-8-Hydroxywarfarin Glucuronate [cytosol] + H+ [cytosol]. Glucuronate transport in via proton symport R-8-Hydroxywarfarin Glucuronate, periplasmatic, no gene assigned.
- R-8-Hydroxywarfarin [cytosol] → R-8-Hydroxywarfarin [periplasm]. beta-glucuronidase reaction product export R-8-Hydroxywarfarin, periplasmatic, no gene assigned.
- R-8-Hydroxywarfarin [extracellular space] ⇌ R-8-Hydroxywarfarin [periplasm]. R-8-Hydroxywarfarin diffusion extracellular to periplasm, no gene assigned.
- Salicin [extracellular space] ⇌ Salicin [periplasm]. Salicin diffusion extracellular to periplasm, no gene assigned.
- Phosphoenolpyruvate [cytosol] + Salicin [periplasm] → Pyruvate [cytosol] + Salicin 6-phosphate [cytosol]. salicin transport via PEP:Pyr PTS, periplasmatic, no gene assigned.
- D-glucitol [extracellular space] ⇌ D-glucitol [periplasm]. D-glucitol diffusion extracellular to periplasm, no gene assigned.
- Phosphoenolpyruvate [cytosol] + D-glucitol [periplasm] → Pyruvate [cytosol] + D-Sorbitol 6-phosphate [cytosol]. D sorbitol transport via PEPPyr PTS, periplasmatic, no gene assigned.
- Sb-611855 (Intermediate Of M3) [cytosol] → Sb-611855 (Intermediate Of M3) [periplasm]. beta-glucuronidase reaction product export Sb-611855 (Intermediate Of M3), periplasmatic, no gene assigned.
- Sb-611855 (Intermediate Of M3) [extracellular space] ⇌ Sb-611855 (Intermediate Of M3) [periplasm]. Sb-611855 (Intermediate Of M3) diffusion extracellular to periplasm, no gene assigned.
- Sb_Y (Intermediate Of M4) [cytosol] → Sb_Y (Intermediate Of M4) [periplasm]. beta-glucuronidase reaction product export Sb_Y (Intermediate Of M4), periplasmatic, no gene assigned.
- Sb_Y (Intermediate Of M4) [extracellular space] ⇌ Sb_Y (Intermediate Of M4) [periplasm]. Sb_Y (Intermediate Of M4) diffusion extracellular to periplasm, no gene assigned.
- SCH 488128 [extracellular space] ⇌ SCH 488128 [periplasm]. SCH 488128 diffusion extracellular to periplasm, no gene assigned.
- H+ [periplasm] + SCH 488128 [periplasm] → H+ [cytosol] + SCH 488128 [cytosol]. Glucuronate transport in via proton symport SCH 488128, periplasmatic, no gene assigned.
- SCH 57871 Glucuronide [extracellular space] ⇌ SCH 57871 Glucuronide [periplasm]. SCH 57871 Glucuronide diffusion extracellular to periplasm, no gene assigned.